phaeogem Ectocarpus sp2 MALE: GDP-mannose biosynthesis
Organism: Ectocarpus
3 reactions and 8 genes.

1. beta-D-Glucose 6-phosphate ketol-isomerase
   α-D-glucose 6-phosphate ⇌ β-D-fructofuranose 6-phosphate  (cytosol)
   Genes: (Ecto_sp2_M_contig8525_15536_1) or (Ecto_sp2_M_contig5460_12044_1)

2. D-mannose-6-phosphate aldose-ketose-isomerase
   D-mannopyranose 6-phosphate ⇌ β-D-fructofuranose 6-phosphate  (cytosol)
   Genes: (Ecto_sp2_M_contig13432_2449_1) or (Ecto_sp2_M_contig2837_7740_1) or (Ecto_sp2_M_contig1934_5239_1) or (Ecto_sp2_M_contig13432_2449_1 and Ecto_sp2_M_contig2837_7740_1 and Ecto_sp2_M_contig747_14486_1 and Ecto_sp2_M_contig8619_15616_1) or (Ecto_sp2_M_contig8619_15616_1) or (Ecto_sp2_M_contig747_14486_1)

3. D-Mannose 6-phosphate 1,6-phosphomutase
   α-D-mannose 1-phosphate ⇌ D-mannopyranose 6-phosphate  (cytosol)
   Genes: Ecto_sp2_M_contig2760_7573_1